# Biosynthesis of cofactors - Streptomyces graminofaciens (part 2 of 2)
KEGG pathway sgrf01240
Organism: Streptomyces graminofaciens (Prokaryotes > Bacteria > Actinomycetota > Streptomyces)
Derived from the reference map by orthology, which does not show that the pathway is active here.

Cobalamin biosynthesis, aerobic, uroporphyrinogen III => precorrin 2 => cobyrinate a,c-diamide (module M00925, partly present)
(11) Hydrogenobyrinate a,c diamide => Cob(II)yrinate a,c diamide. Hydrogenobyrinate a,c diamide + Cobalt ion + ATP + H2O <=> Cob(II)yrinate a,c diamide + Orthophosphate + ADP + H+ (R05227, EC 6.6.1.2). Catalysed by cobaltochelatase CobN: SGFS_088340, SGFS_096440.

Riboflavin biosynthesis, plants and bacteria, GTP => riboflavin/FMN/FAD (module M00125, partly present)
(1) GTP => 2,5-Diamino-6-(5-phospho-D-ribosylamino)pyrimidin-4(3H)-one. GTP + 4 H2O <=> Formate + 2,5-Diamino-6-(5-phospho-D-ribosylamino)pyrimidin-4(3H)-one + 2 Orthophosphate (R00425, EC 3.5.4.25). Catalysed by GTP cyclohydrolase II: SGFS_057490; 3,4-dihydroxy 2-butanone 4-phosphate synthase / GTP cyclohydrolase II: SGFS_028810, SGFS_093460.
(2) 2,5-Diamino-6-(5-phospho-D-ribosylamino)pyrimidin-4(3H)-one => 5-Amino-6-(5'-phosphoribosylamino)uracil. Reaction R03459. No gene is listed for this step.
(3) 5-Amino-6-(5'-phosphoribosylamino)uracil => 5-Amino-6-(5'-phospho-D-ribitylamino)uracil. Reaction R03458. No gene is listed for this step.
(4) 5-Amino-6-(5'-phospho-D-ribitylamino)uracil => 5-Amino-6-(1-D-ribitylamino)uracil. Reaction R07280. No gene is listed for this step.
(5) New starting compound: D-Ribulose 5-phosphate => L-3,4-Dihydroxybutan-2-one 4-phosphate. D-Ribulose 5-phosphate <=> L-3,4-Dihydroxybutan-2-one 4-phosphate + Formate (R07281, EC 4.1.99.12). Catalysed by 3,4-dihydroxy 2-butanone 4-phosphate synthase / GTP cyclohydrolase II: SGFS_028810, SGFS_093460.
(6) 5-Amino-6-(1-D-ribitylamino)uracil + L-3,4-Dihydroxybutan-2-one 4-phosphate => 6,7-Dimethyl-8-(D-ribityl)lumazine. 5-Amino-6-(1-D-ribitylamino)uracil + L-3,4-Dihydroxybutan-2-one 4-phosphate <=> 6,7-Dimethyl-8-(D-ribityl)lumazine + 2 H2O + Orthophosphate (R04457, EC 2.5.1.78). Catalysed by 6,7-dimethyl-8-ribityllumazine synthase: SGFS_093470.
(7) 6,7-Dimethyl-8-(D-ribityl)lumazine => Riboflavin. 2 6,7-Dimethyl-8-(D-ribityl)lumazine <=> Riboflavin + 5-Amino-6-(1-D-ribitylamino)uracil (R00066, EC 2.5.1.9). Catalysed by riboflavin synthase: SGFS_093440.
(8) Riboflavin => FMN. ATP + Riboflavin <=> ADP + FMN (R00549, EC 2.7.1.26). Catalysed by riboflavin kinase / FMN adenylyltransferase: SGFS_038360.
(9) FMN => FAD. ATP + FMN <=> Diphosphate + FAD (R00161, EC 2.7.7.2). Catalysed by riboflavin kinase / FMN adenylyltransferase: SGFS_038360.

De novo pyrimidine biosynthesis, glutamine (+ PRPP) => UMP (module M00051, partly present)
(1) L-Glutamine => Carbamoyl phosphate. 2 ATP + L-Glutamine + HCO3- + H2O <=> 2 ADP + Orthophosphate + L-Glutamate + Carbamoyl phosphate (R00575, EC 6.3.5.5). Catalysed by carbamoyl-phosphate synthase large subunit: SGFS_093140; carbamoyl-phosphate synthase small subunit: SGFS_093130.
(2) Carbamoyl phosphate => N-Carbamoyl-L-aspartate. Carbamoyl phosphate + L-Aspartate <=> Orthophosphate + N-Carbamoyl-L-aspartate (R01397, EC 2.1.3.2). Catalysed by aspartate carbamoyltransferase catalytic subunit: SGFS_093100.
(3) N-Carbamoyl-L-aspartate => (S)-Dihydroorotate. (S)-Dihydroorotate + H2O <=> N-Carbamoyl-L-aspartate (R01993, EC 3.5.2.3). Catalysed by dihydroorotase: SGFS_093110.
(4) (S)-Dihydroorotate => Orotate. (S)-Dihydroorotate + Quinone <=> Orotate + Hydroquinone (R01868, EC 1.3.5.2). Catalysed by dihydroorotate dehydrogenase: SGFS_093150.
(5) Orotate + 5-Phospho-alpha-D-ribose 1-diphosphate => Orotidine 5'-phosphate. Orotidine 5'-phosphate + Diphosphate <=> Orotate + 5-Phospho-alpha-D-ribose 1-diphosphate (R01870, EC 2.4.2.10). Catalysed by orotate phosphoribosyltransferase: SGFS_066250.
(6) Orotidine 5'-phosphate => UMP. Orotidine 5'-phosphate <=> UMP + CO2 (R00965, EC 4.1.1.23). Catalysed by orotidine-5'-phosphate decarboxylase: SGFS_093160.

Thiamine biosynthesis, prokaryotes, AIR (+ DXP/glycine) => TMP/TPP (module M00895, partly present)
(1) Sulfur-carrier protein => Adenylyl-[sulfur-carrier protein]. Reaction R07459. No gene is listed for this step.
(2) Adenylyl-[sulfur-carrier protein] => Thiocarboxy-[sulfur-carrier protein]. Reaction R07461. No gene is listed for this step.
(3) New starting compound: Glycine => Iminoglycine. Glycine + Oxygen <=> Iminoglycine + Hydrogen peroxide (R07463, EC 1.4.3.19). Catalysed by glycine oxidase: SGFS_084910.
(4) 1-Deoxy-D-xylulose 5-phosphate + Iminoglycine + Thiocarboxy-[sulfur-carrier protein] => 2-[(2R,5Z)-2-Carboxy-4-methylthiazol-5(2H)-ylidene]ethyl phosphate. 1-Deoxy-D-xylulose 5-phosphate + Iminoglycine + Thiocarboxy-[sulfur-carrier protein] <=> 2-[(2R,5Z)-2-Carboxy-4-methylthiazol-5(2H)-ylidene]ethyl phosphate + Sulfur-carrier protein + 2 H2O (R10247, EC 2.8.1.10). Catalysed by thiazole synthase: SGFS_084890.
(5) 2-[(2R,5Z)-2-Carboxy-4-methylthiazol-5(2H)-ylidene]ethyl phosphate => 2-(2-Carboxy-4-methylthiazol-5-yl)ethyl phosphate. Reaction R09977. No gene is listed for this step.
(6) New starting compound: Aminoimidazole ribotide => 4-Amino-2-methyl-5-(phosphooxymethyl)pyrimidine. Aminoimidazole ribotide + S-Adenosyl-L-methionine <=> 4-Amino-2-methyl-5-(phosphooxymethyl)pyrimidine + 5'-Deoxyadenosine + L-Methionine + Formate + CO (R03472, EC 4.1.99.17). Catalysed by phosphomethylpyrimidine synthase: SGFS_059400.
(7) 4-Amino-2-methyl-5-(phosphooxymethyl)pyrimidine => 4-Amino-5-hydroxymethyl-2-methylpyrimidine diphosphate. ATP + 4-Amino-2-methyl-5-(phosphooxymethyl)pyrimidine <=> ADP + 4-Amino-5-hydroxymethyl-2-methylpyrimidine diphosphate (R04509, EC 2.7.4.7). Catalysed by hydroxymethylpyrimidine/phosphomethylpyrimidine kinase: SGFS_039730.
(8) 4-Amino-5-hydroxymethyl-2-methylpyrimidine diphosphate + 2-(2-Carboxy-4-methylthiazol-5-yl)ethyl phosphate => Thiamin monophosphate. 4-Amino-5-hydroxymethyl-2-methylpyrimidine diphosphate + 2-(2-Carboxy-4-methylthiazol-5-yl)ethyl phosphate <=> Thiamin monophosphate + Diphosphate + CO2 (R10712, EC 2.5.1.3). Catalysed by thiamine-phosphate pyrophosphorylase: SGFS_084950.
(9) Thiamin monophosphate => Thiamin diphosphate. ATP + Thiamin monophosphate <=> ADP + Thiamin diphosphate (R00617, EC 2.7.4.16). Catalysed by thiamine-monophosphate kinase: SGFS_039740.

NAD biosynthesis, tryptophan => quinolinate => NAD (module M00912, partly present)
(1) L-Tryptophan => L-Formylkynurenine. L-Tryptophan + Oxygen <=> L-Formylkynurenine (R00678, EC 1.13.11.11). Catalysed by tryptophan 2,3-dioxygenase: SGFS_066290.
(2) L-Formylkynurenine => L-Kynurenine. Reaction R01959. No gene is listed for this step.
(3) L-Kynurenine => 3-Hydroxy-L-kynurenine. Reaction R01960. No gene is listed for this step.
(4) 3-Hydroxy-L-kynurenine => 3-Hydroxyanthranilate. 3-Hydroxy-L-kynurenine + H2O <=> 3-Hydroxyanthranilate + L-Alanine (R02668, EC 3.7.1.3). Catalysed by kynureninase: SGFS_066300.
(5) 3-Hydroxyanthranilate => 2-Amino-3-carboxymuconate semialdehyde. Reaction R02665. No gene is listed for this step.
(6) 2-Amino-3-carboxymuconate semialdehyde => Quinolinate. Quinolinate + H2O <=> 2-Amino-3-carboxymuconate semialdehyde (R04293). Non-enzymatic.
(7) Quinolinate => Nicotinate D-ribonucleotide. Reaction R03348 (SGFS_068810), as in step 3 of module M00115.
(8) Nicotinate D-ribonucleotide => Deamino-NAD+. Reaction R03005 (SGFS_077010), as in step 4 of module M00115.
(9) Deamino-NAD+ => NAD+. Reaction R00257 (SGFS_033100), as in step 5 of module M00115.

Molybdenum cofactor biosynthesis, GTP => molybdenum cofactor (module M00880, partly present)
(1) GTP => (8S)-3',8-Cyclo-7,8-dihydroguanosine 5'-triphosphate. GTP + S-Adenosyl-L-methionine + Reduced acceptor <=> (8S)-3',8-Cyclo-7,8-dihydroguanosine 5'-triphosphate + 5'-Deoxyadenosine + L-Methionine + Acceptor (R09394, EC 4.1.99.22). Catalysed by GTP 3',8-cyclase: SGFS_018090, SGFS_078600, SGFS_088760.
(2) (8S)-3',8-Cyclo-7,8-dihydroguanosine 5'-triphosphate => Precursor Z. (8S)-3',8-Cyclo-7,8-dihydroguanosine 5'-triphosphate + H2O <=> Precursor Z + Diphosphate (R11372, EC 4.6.1.17). Catalysed by cyclic pyranopterin monophosphate synthase: SGFS_051850.
(3) Precursor Z => Molybdopterin. Precursor Z + 2 Thiocarboxy-[sulfur-carrier protein] <=> Molybdopterin + 2 Sulfur-carrier protein (R09395, EC 2.8.1.12). Catalysed by molybdopterin synthase catalytic subunit: SGFS_044100; MoaE-MoaD fusion protein: SGFS_018080, SGFS_078590.
(4) Molybdopterin => Adenylated molybdopterin. Reaction R09726. No gene is listed for this step.
(5) Adenylated molybdopterin => Molybdoenzyme molybdenum cofactor. Adenylated molybdopterin + Molybdate <=> Molybdoenzyme molybdenum cofactor + AMP + H2O (R09735, EC 2.10.1.1). Catalysed by molybdopterin molybdotransferase: SGFS_051860, SGFS_060460.

C1-unit interconversion, prokaryotes (module M00140, partly present)
(1) Tetrahydrofolate => 5,10-Methylenetetrahydrofolate. 5,10-Methylenetetrahydrofolate + Glycine + H2O <=> Tetrahydrofolate + L-Serine (R00945, EC 2.1.2.1). Catalysed by glycine hydroxymethyltransferase: SGFS_011350, SGFS_040780, SGFS_042400, SGFS_073460.
(2) 5,10-Methylenetetrahydrofolate <=> 5,10-Methenyltetrahydrofolate. 5,10-Methylenetetrahydrofolate + NADP+ <=> 5,10-Methenyltetrahydrofolate + NADPH (R01220, EC 1.5.1.5). Catalysed by methylenetetrahydrofolate dehydrogenase (NADP+) / methenyltetrahydrofolate cyclohydrolase: SGFS_011360, SGFS_018130, SGFS_073380, SGFS_101990.
(3) 5,10-Methenyltetrahydrofolate <=> 10-Formyltetrahydrofolate. 5,10-Methenyltetrahydrofolate + H2O <=> 10-Formyltetrahydrofolate + H+ (R01655, EC 3.5.4.9). Catalysed by methylenetetrahydrofolate dehydrogenase (NADP+) / methenyltetrahydrofolate cyclohydrolase: SGFS_011360, SGFS_018130, SGFS_073380, SGFS_101990.
(4) 10-Formyltetrahydrofolate => Tetrahydrofolate. Reaction R00943. No gene is listed for this step.

Further reactions
- 2-Succinyl-5-enolpyruvyl-6-hydroxy-3-cyclohexene-1-carboxylate => (1R,6R)-6-Hydroxy-2-succinylcyclohexa-2,4-diene-1-carboxylate. 2-Succinyl-5-enolpyruvyl-6-hydroxy-3-cyclohexene-1-carboxylate <=> (1R,6R)-6-Hydroxy-2-succinylcyclohexa-2,4-diene-1-carboxylate + Pyruvate (R08166, EC 4.2.99.20). Catalysed by 2-succinyl-6-hydroxy-2,4-cyclohexadiene-1-carboxylate synthase: SGFS_040180.
- (1R,6R)-6-Hydroxy-2-succinylcyclohexa-2,4-diene-1-carboxylate => 2-Succinylbenzoate. 2-Succinylbenzoate + H2O <=> (1R,6R)-6-Hydroxy-2-succinylcyclohexa-2,4-diene-1-carboxylate (R04031, EC 4.2.1.113). Catalysed by o-succinylbenzoate synthase: SGFS_079270.
- Malonyl-[acp] methyl ester => 3-Ketoglutaryl-[acp] methyl ester. Malonyl-[acp] methyl ester + Malonyl-[acyl-carrier protein] <=> 3-Ketoglutaryl-[acp] methyl ester + CO2 + Acyl-carrier protein (R10115, EC 2.3.1.179). Catalysed by 3-oxoacyl-[acyl-carrier-protein] synthase II: SGFS_006290, SGFS_035590, SGFS_080490, SGFS_081330, SGFS_087200.
- 3-Ketoglutaryl-[acp] methyl ester => 3-Hydroxyglutaryl-[acp] methyl ester. 3-Ketoglutaryl-[acp] methyl ester + NADPH + H+ <=> 3-Hydroxyglutaryl-[acp] methyl ester + NADP+ (R10116, EC 1.1.1.100). Catalysed by 3-oxoacyl-[acyl-carrier protein] reductase: SGFS_017230, SGFS_023170, SGFS_037900, SGFS_040880, SGFS_040900, SGFS_079700, SGFS_079810, SGFS_085830, SGFS_087120, SGFS_088530, SGFS_088860, SGFS_094470, SGFS_099250.
- Glutaryl-[acp] methyl ester => 3-Ketopimeloyl-[acp] methyl ester. Glutaryl-[acp] methyl ester + Malonyl-[acyl-carrier protein] <=> 3-Ketopimeloyl-[acp] methyl ester + CO2 + Acyl-carrier protein (R10119, EC 2.3.1.179). Catalysed by 3-oxoacyl-[acyl-carrier-protein] synthase II: SGFS_006290, SGFS_035590, SGFS_080490, SGFS_081330, SGFS_087200.
- 3-Ketopimeloyl-[acp] methyl ester => 3-Hydroxypimeloyl-[acp] methyl ester. 3-Ketopimeloyl-[acp] methyl ester + NADPH + H+ <=> 3-Hydroxypimeloyl-[acp] methyl ester + NADP+ (R10120, EC 1.1.1.100). Catalysed by 3-oxoacyl-[acyl-carrier protein] reductase: SGFS_017230, SGFS_023170, SGFS_037900, SGFS_040880, SGFS_040900, SGFS_079700, SGFS_079810, SGFS_085830, SGFS_087120, SGFS_088530, SGFS_088860, SGFS_094470, SGFS_099250.
- Demethylmenaquinol => Menaquinol. Demethylmenaquinol + S-Adenosyl-L-methionine <=> Menaquinol + S-Adenosyl-L-homocysteine (R09736, EC 2.1.1.163). Catalysed by demethylmenaquinone methyltransferase / 2-methoxy-6-polyprenyl-1,4-benzoquinol methylase: SGFS_070620.
- 4-Hydroxybenzoate + all-trans-Polyprenyl diphosphate => 4-Hydroxy-3-polyprenylbenzoate. all-trans-Polyprenyl diphosphate + 4-Hydroxybenzoate <=> 4-Hydroxy-3-polyprenylbenzoate + Diphosphate (R05000, EC 2.5.1.39). Catalysed by 4-hydroxybenzoate polyprenyltransferase: SGFS_070120.
- 4-Hydroxy-3-polyprenylbenzoate => 2-Polyprenylphenol. 2-Polyprenylphenol + CO2 <=> 4-Hydroxy-3-polyprenylbenzoate (R04985, EC 4.1.1.98). Catalysed by 4-hydroxy-3-polyprenylbenzoate decarboxylase: SGFS_070110; flavin prenyltransferase: SGFS_070140.
- 2-Methoxy-6-all-trans-polyprenyl-1,4-benzoquinol => 5-Methoxy-2-methyl-3-(all-trans-polyprenyl)benzene-1,4-diol. S-Adenosyl-L-methionine + 2-Methoxy-6-all-trans-polyprenyl-1,4-benzoquinol <=> S-Adenosyl-L-homocysteine + 5-Methoxy-2-methyl-3-(all-trans-polyprenyl)benzene-1,4-diol (R09737, EC 2.1.1.201). Catalysed by demethylmenaquinone methyltransferase / 2-methoxy-6-polyprenyl-1,4-benzoquinol methylase: SGFS_070620.
- D-Fructose 6-phosphate => D-Mannose 6-phosphate. D-Mannose 6-phosphate <=> D-Fructose 6-phosphate (R00772, EC 5.3.1.8). Catalysed by mannose-6-phosphate isomerase: SGFS_049780.
- D-Mannose 1-phosphate => GDP-mannose. GTP + D-Mannose 1-phosphate <=> Diphosphate + GDP-mannose (R00885, EC 2.7.7.13). Catalysed by mannose-1-phosphate guanylyltransferase: SGFS_049920.
- Glycine => 5-Aminolevulinate. Succinyl-CoA + Glycine <=> 5-Aminolevulinate + CoA + CO2 (R00830, EC 2.3.1.37). Catalysed by 5-aminolevulinate synthase: SGFS_077480.
- 7,8-Dihydroneopterin => 6-(Hydroxymethyl)-7,8-dihydropterin. 7,8-Dihydroneopterin <=> Glycolaldehyde + 6-(Hydroxymethyl)-7,8-dihydropterin (R03504, EC 4.1.2.25). Catalysed by 7,8-dihydroneopterin aldolase/epimerase/oxygenase: SGFS_068650.
- 6-(Hydroxymethyl)-7,8-dihydropterin => Dihydropteroate. 6-(Hydroxymethyl)-7,8-dihydropterin + 4-Aminobenzoate <=> Dihydropteroate + H2O (R03066, EC 2.5.1.15). Catalysed by dihydropteroate synthase: SGFS_044760, SGFS_068670.
- 6-Hydroxymethyl-7,8-dihydropterin diphosphate => Dihydropteroate. 6-Hydroxymethyl-7,8-dihydropterin diphosphate + 4-Aminobenzoate <=> Diphosphate + Dihydropteroate (R03067, EC 2.5.1.15). Catalysed by dihydropteroate synthase: SGFS_044760, SGFS_068670.
- Dihydropteroate => Dihydrofolate. ATP + Dihydropteroate + L-Glutamate <=> ADP + Orthophosphate + Dihydrofolate (R02237, EC 6.3.2.12, 6.3.2.17). Catalysed by dihydrofolate synthase / folylpolyglutamate synthase: SGFS_076750.
- D-Glucose 1-phosphate => UDP-glucose. UTP + D-Glucose 1-phosphate <=> Diphosphate + UDP-glucose (R00289, EC 2.7.7.9). Catalysed by UTP--glucose-1-phosphate uridylyltransferase: SGFS_051870.
- UDP-glucose => UDP-glucuronate. UDP-glucose + H2O + 2 NAD+ <=> UDP-glucuronate + 2 NADH + 2 H+ (R00286, EC 1.1.1.22). Catalysed by UDPglucose 6-dehydrogenase: SGFS_050030.
- beta-D-Glucuronoside => D-Glucuronate. H2O + beta-D-Glucuronoside <=> D-Glucuronate + Alcohol (R01478, EC 3.2.1.31). Catalysed by beta-glucuronidase: SGFS_027710.
- 2-Oxo-3-hydroxy-4-phosphobutanoate <=> O-Phospho-4-hydroxy-L-threonine. O-Phospho-4-hydroxy-L-threonine + 2-Oxoglutarate <=> 2-Oxo-3-hydroxy-4-phosphobutanoate + L-Glutamate (R05085, EC 2.6.1.52). Catalysed by phosphoserine aminotransferase: SGFS_054970.
- Pyridoxine phosphate => Pyridoxal phosphate. Pyridoxine phosphate + Oxygen <=> Hydrogen peroxide + Pyridoxal phosphate (R00278, EC 1.4.3.5). Catalysed by pyridoxamine 5'-phosphate oxidase: SGFS_054270, SGFS_054780.
- (2S)-2-Phospholactate => (2S)-Lactyl-2-diphospho-5'-guanosine. (2S)-2-Phospholactate + GTP <=> (2S)-Lactyl-2-diphospho-5'-guanosine + Diphosphate (R09397, EC 2.7.7.68). Catalysed by 2-phospho-L-lactate/phosphoenolpyruvate guanylyltransferase: SGFS_039800.
- (2S)-Lactyl-2-diphospho-5'-guanosine + 7,8-Didemethyl-8-hydroxy-5-deazariboflavin => Coenzyme F420-0. 7,8-Didemethyl-8-hydroxy-5-deazariboflavin + (2S)-Lactyl-2-diphospho-5'-guanosine <=> Coenzyme F420-0 + GMP (R09398, EC 2.7.8.28). Catalysed by LPPG:FO 2-phospho-L-lactate transferase: SGFS_049890.
- 3-Aminopropanal => beta-Alanine. 3-Aminopropanal + NAD+ + H2O <=> beta-Alanine + NADH + H+ (R00904, EC 1.2.1.3). Catalysed by aldehyde dehydrogenase (NAD+): SGFS_003300, SGFS_046870, SGFS_068470, SGFS_081220, SGFS_090350, SGFS_098940, SGFS_103640.
- 8-Amino-7-(carboxyamino)nonanoate => Dethiobiotin. 8-Amino-7-(carboxyamino)nonanoate + ATP <=> Dethiobiotin + ADP + Orthophosphate (R12934, EC 6.3.3.3). Catalysed by dethiobiotin synthetase: SGFS_095370.
- L-Glutamate => gamma-L-Glutamyl-L-cysteine. ATP + L-Glutamate + L-Cysteine <=> ADP + Orthophosphate + gamma-L-Glutamyl-L-cysteine (R00894, EC 6.3.2.2). Catalysed by glutamate---cysteine ligase: SGFS_097290.
- D-Ribose 5-phosphate + D-Glyceraldehyde 3-phosphate + L-Glutamine => Pyridoxal phosphate. D-Ribose 5-phosphate + D-Glyceraldehyde 3-phosphate + L-Glutamine <=> Pyridoxal phosphate + L-Glutamate + 3 H2O + Orthophosphate (R10089, EC 4.3.3.6). Catalysed by pyridoxal 5'-phosphate synthase pdxS subunit: SGFS_092730; pyridoxal 5'-phosphate synthase pdxT subunit: SGFS_092740.
- 7,8-Dihydroneopterin 3'-triphosphate => 7,8-Dihydroneopterin. 7,8-Dihydroneopterin 3'-triphosphate + 3 H2O <=> 7,8-Dihydroneopterin + 3 Orthophosphate (R04620, EC 3.1.3.1). Catalysed by alkaline phosphatase D: SGFS_082840, SGFS_085320, SGFS_095110.
- Chorismate => 4-Amino-4-deoxychorismate. Chorismate + L-Glutamine <=> 4-Amino-4-deoxychorismate + L-Glutamate (R01716, EC 2.6.1.85). Catalysed by para-aminobenzoate synthetase component II: SGFS_060210; para-aminobenzoate synthetase component I: SGFS_092460; para-aminobenzoate synthetase: SGFS_102150.
- Phylloquinone => Phylloquinol. Phylloquinone + NADH + H+ <=> Phylloquinol + NAD+ (R03816, EC 1.6.5.2). Catalysed by NAD(P)H dehydrogenase (quinone): SGFS_071160, SGFS_103270.
- Heme => Heme O. Heme + H2O + trans,trans-Farnesyl diphosphate <=> Heme O + Diphosphate (R07411, EC 2.5.1.141). Catalysed by heme o synthase: SGFS_087320.
- Heme O => Heme A. Heme O + H2O + 2 Acceptor <=> Heme A + 2 Reduced acceptor (R07412, EC 1.17.99.9). Catalysed by heme a synthase: SGFS_087360.
- GTP => 7,8-Dihydroneopterin 3'-triphosphate. GTP + H2O <=> 7,8-Dihydroneopterin 3'-triphosphate + Formate (R00424, EC 3.5.4.16). Catalysed by GTP cyclohydrolase IA: SGFS_068620.
- 4-Methyl-5-(2-phosphooxyethyl)thiazole + 4-Amino-5-hydroxymethyl-2-methylpyrimidine diphosphate => Thiamin monophosphate. 4-Amino-5-hydroxymethyl-2-methylpyrimidine diphosphate + 4-Methyl-5-(2-phosphooxyethyl)thiazole <=> Diphosphate + Thiamin monophosphate (R03223, EC 2.5.1.3). Catalysed by thiamine-phosphate pyrophosphorylase: SGFS_084950.
- Menaquinone => Menaquinol. Menaquinone + H+ + NADH <=> Menaquinol + NAD+ (R02964, EC 1.6.5.2). Catalysed by NAD(P)H dehydrogenase (quinone): SGFS_071160, SGFS_103270.
- NAD+ => NADP+. ATP + NAD+ <=> ADP + NADP+ (R00104, EC 2.7.1.23). Catalysed by NAD+ kinase: SGFS_089200.
- Tetrahydrofolate <=> THF-L-glutamate. ATP + Tetrahydrofolate + L-Glutamate <=> ADP + Orthophosphate + THF-L-glutamate (R00942, EC 6.3.2.17). Catalysed by dihydrofolate synthase / folylpolyglutamate synthase: SGFS_076750.
- 4-Amino-5-hydroxymethyl-2-methylpyrimidine => 4-Amino-2-methyl-5-(phosphooxymethyl)pyrimidine. ATP + 4-Amino-5-hydroxymethyl-2-methylpyrimidine <=> ADP + 4-Amino-2-methyl-5-(phosphooxymethyl)pyrimidine (R03471, EC 2.7.1.49). Catalysed by hydroxymethylpyrimidine/phosphomethylpyrimidine kinase: SGFS_039730.
- Enzyme N6-(dihydrolipoyl)lysine <=> Enzyme N6-(lipoyl)lysine. Enzyme N6-(dihydrolipoyl)lysine + NAD+ <=> Enzyme N6-(lipoyl)lysine + NADH + H+ (R07618, EC 1.8.1.4). Catalysed by dihydrolipoyl dehydrogenase: SGFS_010090, SGFS_084000.
- L-Methionine => S-Adenosyl-L-methionine. Orthophosphate + Diphosphate + S-Adenosyl-L-methionine <=> ATP + L-Methionine + H2O (R00177, EC 2.5.1.6). Catalysed by S-adenosylmethionine synthetase: SGFS_093210.
- Nicotinamide => Nicotinate. Nicotinamide + H2O <=> Nicotinate + Ammonia (R01268, EC 3.5.1.19). Catalysed by nicotinamidase/pyrazinamidase: SGFS_006560, SGFS_048400, SGFS_104370.
- Nicotinate => Nicotinate D-ribonucleotide. Nicotinate D-ribonucleotide + Diphosphate + ADP + Orthophosphate <=> Nicotinate + 5-Phospho-alpha-D-ribose 1-diphosphate + ATP + H2O + H+ (R01724, EC 6.3.4.21). Catalysed by nicotinate phosphoribosyltransferase: SGFS_009160, SGFS_048390.
- Cob(I)alamin => Cobamide coenzyme. ATP + Cob(I)alamin <=> Triphosphate + Cobamide coenzyme (R01492, EC 2.5.1.17). Catalysed by cob(I)alamin adenosyltransferase: SGFS_042240; cob(I)alamin adenosyltransferase: SGFS_088320.
- 3-(4-Hydroxyphenyl)pyruvate => Homogentisate. 3-(4-Hydroxyphenyl)pyruvate + Oxygen <=> Homogentisate + CO2 (R02521, EC 1.13.11.27). Catalysed by 4-hydroxyphenylpyruvate dioxygenase: SGFS_048480.
- L-Cysteine => [Enzyme]-S-sulfanylcysteine. [Enzyme]-cysteine + L-Cysteine <=> [Enzyme]-S-sulfanylcysteine + L-Alanine (R07460, EC 2.8.1.7). Catalysed by cysteine desulfurase: SGFS_040580, SGFS_084260.
- THF-polyglutamate <=> THF-polyglutamate. ATP + THF-polyglutamate(n) + L-Glutamate <=> ADP + Orthophosphate + THF-polyglutamate(n+1) (R04241, EC 6.3.2.17). Catalysed by dihydrofolate synthase / folylpolyglutamate synthase: SGFS_076750.

Other genes on the map
- SGFS_068640: 2-amino-4-hydroxy-6-hydroxymethyldihydropteridine diphosphokinase [K00950; EC 2.7.6.3]

Modules complete in this genome
- Adenine ribonucleotide biosynthesis, IMP => ADP,ATP (M00049)
- Pyrimidine ribonucleotide biosynthesis, UMP => UDP/UTP,CDP/CTP (M00052)
- NAD biosynthesis, aspartate => quinolinate => NAD (M00115)
- Pantothenate biosynthesis, valine/L-aspartate => pantothenate (M00119)
- Coenzyme A biosynthesis, pantothenate => CoA (M00120)
- Heme biosynthesis, plants and bacteria, glutamate => heme (M00121)
- Cobalamin biosynthesis, cobyrinate a,c-diamide => cobalamin (M00122)
- Biotin biosynthesis, pimeloyl-ACP/CoA => biotin (M00123)
- Siroheme biosynthesis, glutamyl-tRNA => siroheme (M00846)
- Lipoic acid biosynthesis, plants and bacteria, octanoyl-ACP => dihydrolipoyl-E2/H (M00881)
- Heme biosynthesis, bacteria, glutamyl-tRNA => coproporphyrin III => heme (M00926)
- Pyridoxal phosphate biosynthesis, R5P + glyceraldehyde-3P + glutamine => pyridoxal-P (M00916)
- Menaquinone biosynthesis, futalosine pathway (M00930)
